One subsystem of 84023.0 (lanl/friendlyNets), a genome-scale metabolic model of Clostridium autoethanogenum: 4 reactions and 6 genes.
The model file names no subsystems; reactions are grouped by the subsystem or pathway that their identifiers have in BiGG, VMH, KEGG or MetaCyc, so a group may be only a fragment of its pathway.

1. ATP:D-tagatose-6-phosphate 1-phosphotransferase, EC 2.7.1.11, 2.7.1.144, 2.7.1.56
   D-Tagatose 6-phosphate + ATP => D-Tagatose 1,6-biphosphate + ADP + H+  (cytosol)
   Genes: WP_013237007.1 or WP_013239227.1

2. UDPglucose 4-epimerase, EC 5.1.3.2
   UDP-glucose <=> UDP-galactose  (cytosol)
   Genes: WP_013238821.1 or WP_029170100.1

3. UDP-D-galactopyranose furanomutase, EC 5.4.99.9
   UDP-galactose <=> UDP-D-galacto-1,4-furanose  (cytosol)
   Genes: WP_013239982.1

4. Protein-N(pai)-phosphohistidine:sugar N(pai)-phosphotransferase, EC 2.7.1.69
   Dulcose + Protein N-pros-phosphohistidine <=> Protein histidine + Galactitol 1-phosphate  (cytosol)
   Genes: WP_023161917.1

Subsystem: Galactose metabolism